One subsystem of Gut microbiome atlas model msp_0585, a genome-scale metabolic model of Methanobrevibacter smithii 1 (metagenomic species pangenome msp_0585): 3 reactions.
The model file names no subsystems; reactions are grouped by the subsystem or pathway that their identifiers have in BiGG, VMH, KEGG or MetaCyc, so a group may be only a fragment of its pathway.

reaction | equation | compartment | EC | gene rule | PMID
D-Mannose 6-phosphate 1,6-phosphomutase | D-mannose-6-phosphate <-> D-Mannose1-phosphate | cytosol | 5.4.2.8 | - | -
L-Fuculose-1-phosphate lactaldehyde-lyase | L-Fuculose1-phosphate <-> Glycerone-phosphate + L-Lactaldehyde | cytosol | 4.1.2.17 | - | -
D-Fructose 1-phosphate D-glyceraldehyde-3-phosphate-lyase | D-fructose-1-phosphate -> Glycerone-phosphate + D-Glyceraldehyde | cytosol | 4.1.2.13 | - | -

Subsystem: Fructose and mannose metabolism